One subsystem of blankName (saracardoso/Metabolic_Models), a genome-scale metabolic model of Homo sapiens: 37 reactions and 37 genes.

- 1-pyrroline-5-carboxylate + 2 H2O + NAD+ => glutamate + H+ + NADH in the mitochondria. MAR03822 (EC 1.5.1.12), encoded by ALDH4A1. KEGG R00707; MetaNetX MNXR102301. Closed in the default model.
- AKG + 2 H+ + NADH + NH3 <=> glutamate + H2O + NAD+ in the mitochondria. MAR03802 (EC 1.4.1.3), encoded by GLUD1 or GLUD2. PMID 11254391, 3377777. KEGG R00243; MetaNetX MNXR100085.
- AKG + aspartate <=> glutamate + OAA in the mitochondria. MAR03827 (EC 2.6.1.1), encoded by GOT2. PMID 3207426, 7499788, 7719646. KEGG R00355; MetaNetX MNXR96079.
- AKG + alanine <=> glutamate + pyruvate in the mitochondria. MAR04109 (EC 2.6.1.2), encoded by GPT2. PMID 15663181, 2088925, 454616. Rhea 19456, 19453; KEGG R00258; MetaNetX MNXR95698.
- 4-aminobutyrate + AKG <=> glutamate + succinate semialdehyde in the mitochondria. MAR04693 (EC 2.6.1.19), encoded by ABAT. KEGG R01648; MetaNetX MNXR95186.
- H2O + NADP+ + succinate semialdehyde => 2 H+ + NADPH + succinate in the mitochondria. MAR04287 (EC 1.2.1.16), encoded by LDHA. PMID 4066712, 7814412. Rhea 13214, 13213; KEGG R00714; MetaNetX MNXR104541.
- H2O + NAD+ + succinate semialdehyde => 2 H+ + NADH + succinate in the mitochondria. MAR04285 (EC 1.2.1.24, 1.2.1.16), encoded by ALDH5A1 or KIAA0319. PMID 3190233, 656447, 7616245, 7814412. Rhea 13218, 13217; KEGG R00713; MetaNetX MNXR104540. Closed in the default model.
- H+ + NADH + succinate semialdehyde => NAD+ + 4-Hydroxy-Butyrate in the mitochondria. Formation of 4-Hydroxy-Butyrate (EC 2.3.1.9), no gene assigned. PMID 9553943, 3126356.
- glutamine + pyruvate => 2-oxoglutaramate + alanine in the mitochondria. MAR04197 (EC 2.6.1.15, 2.6.1.63), encoded by AADAT or KYAT3. PMID 12850267, 1296212, 3003500, 4762917, 4797019, 4822504, 5059882. KEGG R00576; MetaNetX MNXR105309.
- 2-oxoglutaramate + H2O => AKG + H+ + NH3 in the mitochondria. MAR04115 (EC 3.5.1.3), encoded by NIT2. PMID 3003502, 319948, 4436326, 5114531, 894284. KEGG R00269; MetaNetX MNXR105306.
- AKG + 2 H+ + NADPH + NH3 => glutamate + H2O + NADP+ in the mitochondria. MAR03804 (EC 1.4.1.3), encoded by GLUD1 or GLUD2. PMID 11254391, 3377777. KEGG R00248; MetaNetX MNXR100086. Closed in the default model.
- 3-sulfinoalanine + AKG + H+ => 3-sulfinylpyruvic acid + glutamate in the mitochondria. MAR03865 (EC 2.6.1.1, 2.6.1.7), encoded by GOT2. KEGG R02619.
- AKG + tyrosine => 4-hydroxyphenylpyruvate + glutamate in the mitochondria. MAR06780 (EC 2.6.1.5, 2.6.1.57, 2.6.1.1), encoded by GOT2 or TAT. KEGG R00734.
- asparagine + H2O => aspartate + H+ + NH3 in the mitochondria. MAR03862 (EC 3.4.19.5), encoded by ASRGL1 or ASPG. KEGG R00485; MetaNetX MNXR96056.
- acetyl-CoA + aspartate => CoA + H+ + N-acetyl-L-aspartate in the mitochondria. MAR08626, encoded by ASPNAT. KEGG R00487; MetaNetX MNXR96087. Closed in the default model.
- GSSG + H+ + NADPH => 2 GSH + NADP+ in the mitochondria. MAR03870 (EC 1.8.1.7), encoded by GSR. PMID 10708558, 10781871, 1154381, 12821209, 237922, 3003504, 31912, 4380255, 6170346, 8981046, 9621574. Rhea 11742, 11740; KEGG R00115; MetaNetX MNXR100098.
- 2 ATP + CO2 + H2O + NH3 => 2 ADP + carbamoyl-phosphate + 2 H+ + Pi in the mitochondria. MAR03873 (EC 6.3.4.16), encoded by CPS1. PMID 15897806, 175068, 2893372, 3886433, 4347313, 7248316. KEGG R00149; MetaNetX MNXR96884. Closed in the default model.
- 2 ATP + HCO3- + NH3 => 2 ADP + carbamoyl-phosphate + H+ + Pi in the mitochondria. MAR08654 (EC 6.3.4.16), encoded by CPS1. MetaNetX MNXR96487. Closed in the default model.
- glutamine + H2O => glutamate + H+ + NH3 in the mitochondria. MAR03892 (EC 3.5.1.2, 3.5.1.38), encoded by GLS. PMID 11015561, 11130979, 17267261, 6704422. Rhea 15890, 15889; KEGG R00256; MetaNetX MNXR100030.
- GSSG + H+ + NADPH => 2 GSH + NADP+ in the cytosol. MAR04118 (EC 1.8.1.7), encoded by GSR. PMID 10708558, 10781871, 1154381, 12821209, 237922, 3003504, 31912, 4380255, 6170346, 8981046, 9621574. Rhea 11742, 11740; KEGG R00115; MetaNetX MNXR100098.
- H2O + N-acetyl-L-asparagine => acetate + asparagine in the cytosol. MAR06969 (EC 3.5.1.15), encoded by ASPA or ACY3. PMID 10837925, 8252036. MetaNetX MNXR103711. Closed in the default model.
- asparagine + H2O => aspartate + H+ + NH3 in the cytosol. MAR04172 (EC 3.5.1.1, 3.5.1.38), encoded by ASRGL1 or ASPG. PMID 4311065, 4894450. KEGG R00485; MetaNetX MNXR96056.
- aspartate + ATP + citrulline => AMP + argininosuccinate + H+ + PPi in the cytosol. MAR03811 (EC 6.3.4.5), encoded by ASS1. PMID 12055339, 518841, 6194510, 650761, 652976, 7776957. KEGG R01954; MetaNetX MNXR95949.
- arginine + fumarate <=> argininosuccinate in the cytosol. MAR03813 (EC 4.3.2.1), encoded by ASL or CRCP. PMID 11092456, 12055339. KEGG R01086; MetaNetX MNXR95948.
- AKG + aspartate <=> glutamate + OAA in the cytosol. MAR03829 (EC 2.6.1.1), encoded by GOT1 or GOT1L1. PMID 3207426, 7499788, 7719646. KEGG R00355; MetaNetX MNXR96079.
- ATP + glutamate + NH3 => ADP + glutamine + Pi in the cytosol. MAR03890 (EC 6.3.1.2), encoded by GLUL or LGSN. PMID 11080211, 1356223, 14583610, 16213501, 7595668, 8838581, 9053810. KEGG R00253; MetaNetX MNXR100024. Closed in the default model.
- glutamine + H2O => glutamate + H+ + NH3 in the cytosol. MAR09802 (EC 3.5.1.2, 3.5.1.38), encoded by GLS2. PMID 11015561, 11130979, 17267261, 6704422. Rhea 15890, 15889; KEGG R00256; MetaNetX MNXR100030. Closed in the default model.
- glutamate + H+ => 4-aminobutyrate + CO2 in the cytosol. MAR04690 (EC 4.1.1.15), encoded by GAD1 or GAD2. KEGG R00261; MetaNetX MNXR95942. Closed in the default model.
- (S)-2-aminobutanoate + AKG <=> 2-oxobutyrate + glutamate in the cytosol. MAR06970 (EC 2.6.1.2), encoded by GPT. PMID 6820415. MetaNetX MNXR103594.
- aspartate + ATP + glutamine + H2O => AMP + asparagine + glutamate + H+ + PPi in the cytosol. MAR03903 (EC 6.3.5.4), encoded by ASNS. PMID 4216348. KEGG R00578; MetaNetX MNXR96059.
- glutamine + pyruvate => 2-oxoglutaramate + alanine in the cytosol. MAR04196 (EC 2.6.1.15, 2.6.1.63), encoded by KYAT1. PMID 12850267, 1296212, 3003500, 4762917, 4797019, 4822504, 5059882. KEGG R00576; MetaNetX MNXR105309.
- 2-oxoglutaramate + H2O => AKG + H+ + NH3 in the cytosol. MAR04114 (EC 3.5.1.3), encoded by NIT2. PMID 3003502, 319948, 4436326, 5114531, 894284. KEGG R00269; MetaNetX MNXR105306.
- AKG + alanine => glutamate + pyruvate in the cytosol. MAR03899 (EC 2.6.1.2), encoded by GPT. PMID 15663181, 2088925, 454616. Rhea 19456, 19453; KEGG R00258; MetaNetX MNXR95698. Closed in the default model.
- aspartate => fumarate + H+ + NH3 in the cytosol. MAR03831 (EC 4.3.1.1), encoded by FH. KEGG R00490.
- D-aspartate + H2O + O2 => H+ + H2O2 + NH3 + OAA in the peroxisome. MAR07641 (EC 1.4.3.1), encoded by DDO. Rhea 12513, 12512; KEGG R00359; MetaNetX MNXR97153.
- D-alanine => alanine in the cytosol. MAR07642, encoded by PLPBP. KEGG R00401; MetaNetX MNXR95693. Closed in the default model.
- H2O + N-acetyl-L-aspartate => acetate + aspartate in the cytosol. MAR08628 (EC 3.5.1.15), encoded by ASPA or ACY3. KEGG R00488; MetaNetX MNXR101806. Closed in the default model.

Subsystem: Alanine, aspartate and glutamate metabolism